superpathway of chorismate metabolism in Pseudomonas aeruginosa PAO1
Subsystem of simulation_71 (FioSysBio/findtargetsweb), a genome-scale metabolic model of Pseudomonas aeruginosa PAO1. It holds 4 reactions and 4 genes.
The model file names no subsystems; reactions are grouped by the subsystem or pathway that their identifiers have in BiGG, VMH, KEGG or MetaCyc, so a group may be only a fragment of its pathway.

1. GTP cyclohydrolase I, EC 3.5.4.16
   H2O + GTP -> Formate + H+ + 7,8-Dihydroneopterin 3'-triphosphate  (cytoplasm)
   Genes: folE1 or folE2

2. 3-Dimethylubiquinonol 3-methyltransferase, EC 2.1.1.64
   S-Adenosyl-L-methionine + 2-Octaprenyl-3-methyl-5-hydroxy-6-methoxy-1,4-benzoquinol -> S-Adenosyl-homocysteine + H+ + Ubiquinol-8  (cytoplasm)
   Genes: ubiG

3. 3-Dimethylubiquinonol 3-methyltransferase, EC 2.1.1.64
   S-Adenosyl-homocysteine + H+ + Ubiquinol-8 -> S-Adenosyl-L-methionine + 2-Octaprenyl-3-methyl-5-hydroxy-6-methoxy-1,4-benzoquinol  (cytoplasm)
   Genes: ubiG

4. 2-Octaprenyl-6-methoxy-benzoquinol methylase, EC 2.1.1.201
   S-Adenosyl-L-methionine + 2-Octaprenyl-6-methoxy-1,4-benzoquinol -> S-Adenosyl-homocysteine + H+ + 2-Octaprenyl3-methyl-6-methoxy- 1,4-benzoquinol  (cytoplasm)
   Genes: ubiE

Genes: folE1, folE2, ubiG, ubiE